Gut microbiome atlas model msp_0140: Peptidoglycan biosynthesis
Organism: Klebsiella oxytoca (metagenomic species pangenome msp_0140)
9 reactions.
The model file names no subsystems; reactions are grouped by the subsystem or pathway that their identifiers have in BiGG, VMH, KEGG or MetaCyc, so a group may be only a fragment of its pathway.

- ATP + Ala-Ala + UDP-N-acetylmuramoyl-L-alanyl-D-glutamyl-L-lysine -> ADP + Phosphate + H+ + UDP-N-acetylmuramoyl-L-alanyl-D-glutamyl-L-lysyl-D-alanyl-D-alanine in the cytosol. UDP-N-acetylmuramoyl-L-alanyl-D-glutamyl-L-lysine:alanyl-D-alanine (EC 6.3.2.10), no gene assigned.
- ATP + Ala-Ala + UDP-N-acetylmuramoyl-L-alanyl-gamma-D-glutamyl-L-lysine -> ADP + Phosphate + H+ + UDPMurAc(oyl-L-Ala-D-gamma-Glu-L-Lys-D-Ala-D-Ala) in the cytosol. UDP-N-acetylmuramoyl-L-alanyl-D-glutamyl-L-lysine:alanyl-D-alanine (EC 6.3.2.10), no gene assigned.
- Undecaprenylphosphate + UDPMurAc(oyl-L-Ala-D-gamma-Glu-L-Lys-D-Ala-D-Ala) <-> UMP + MurAc(oyl-L-Ala-D-gamma-Glu-L-Lys-D-Ala-D-Ala)-diphospho- undecaprenol in the cytosol. UDPMurAc(oyl-L-Ala-D-gamma-Glu-L-Lys-D-Ala-D-Ala):undecaprenyl- (EC 2.7.8.13), no gene assigned.
- Undecaprenylphosphate + UDP-N-acetylmuramoyl-L-alanyl-D-glutamyl-6-carboxy-L-lysyl-D-alanyl- D-alanine <-> UMP + Undecaprenyl-diphospho-N-acetylmuramoyl-L-alanyl-D-glutamyl-meso-2-6-diaminopimeloyl-D-alanyl-D-alanine in the cytosol. UDPMurAc(oyl-L-Ala-D-gamma-Glu-L-Lys-D-Ala-D-Ala):undecaprenyl- (EC 2.7.8.13), no gene assigned.
- UDP-N-acetylglucosamine + Undecaprenyl-diphospho-N-acetylmuramoyl-L-alanyl-D-glutamyl-meso-2-6-diaminopimeloyl-D-alanyl-D-alanine <-> UDP + Undecaprenyl-diphospho-N-acetylmuramoyl--N-acetylglucosamine-L-ala-D-glu-meso-2-6-diaminopimeloyl-D-ala-D-ala in the cytosol. UDP-N-acetylglucosamine-N-acetylmuramyl-(pentapeptide)pyrophosphoryl-undecaprenol N-acetylglucosamine transferase (EC 2.4.1.227), no gene assigned.
- UDP-N-acetylglucosamine + MurAc(oyl-L-Ala-D-gamma-Glu-L-Lys-D-Ala-D-Ala)-diphospho- undecaprenol <-> UDP + Undecaprenyl-diphospho-N-acetylmuramoyl-(N-acetylglucosamine)-L-alanyl-gamma-D-glutamyl-L-lysyl-D-alanyl-D-alanine in the cytosol. UDP-N-acetylglucosamine-N-acetylmuramyl-(pentapeptide)pyrophosphoryl-undecaprenol N-acetylglucosamine transferase (EC 2.4.1.227), no gene assigned.
- ATP + NH3 + Undecaprenyl-diphospho-N-acetylmuramoyl-(N-acetylglucosamine)-L-alanyl-gamma-D-glutamyl-L-lysyl-D-alanyl-D-alanine -> ADP + Phosphate + H+ + Undecaprenyl-diphospho-N-acetylmuramoyl-(N-acetylglucosamine)-L-alanyl-D-isoglutaminyl-L-lysyl-D-alanyl-D-alanine in the cytosol. Undecaprenyl-diphospho-N-acetylmuramoyl-(N-acetylglucosamine)- (EC 6.3.1.2), no gene assigned.
- ATP + Undecaprenol -> ADP + Undecaprenylphosphate in the cytosol. ATP:undecaprenol phosphotransferase (EC 2.7.1.66), no gene assigned.
- H2O + Bactoprenyl diphosphate -> Phosphate + H+ + Undecaprenylphosphate in the cytosol. Undecaprenyl-diphosphate phosphohydrolase (EC 3.6.1.27), no gene assigned.